Gut microbiome atlas model msp_0193: Glycine, serine and threonine metabolism
Organism: [Clostridium] scindens 1 (metagenomic species pangenome msp_0193)
25 reactions.
The model file names no subsystems; reactions are grouped by the subsystem or pathway that their identifiers have in BiGG, VMH, KEGG or MetaCyc, so a group may be only a fragment of its pathway.

reaction | equation | compartment | EC | gene rule | PMID
rxn00166: D-serine ammonia-lyase | D-Serine -> NH3 + Pyruvate | cytosol | 4.3.1.18 | - | -
rxn00274: Succinyl-CoA:glycine C-succinyl-transferase(decarboxylating) | CoA + L-2-Amino-acetoacetate -> Acetyl-CoA + Glycine | cytosol | 2.3.1.29, 2.3.1.37 | - | -
rxn00275: Glycine:2-oxoglutarate aminotransferase | 2-Oxoglutarate + Glycine <-> L-Glutamate + Glyoxalate | cytosol | 2.6.1.4 | - | -
rxn02914: 3-Phosphoserine:2-oxoglutarate aminotransferase | 2-Oxoglutarate + phosphoserine <-> L-Glutamate + 3-Phosphonooxypyruvate | cytosol | 2.6.1.52 | - | -
rxn04786: L-2,4-diaminobutyrate:2-oxoglutarate 4-aminotransferase | L-Glutamate + L-Aspartate4-semialdehyde <-> 2-Oxoglutarate + L-2,4-Diaminobutyrate | cytosol | 2.6.1.76 | - | -
rxn07465: L-2,4-diaminobutanoate carboxy-lyase | H+ + L-2,4-Diaminobutyrate -> CO2 + 1,3-Propanediamine | cytosol | 4.1.1.86 | - | -
rxn01101: 3-Phospho-D-glycerate:NAD+ 2-oxidoreductase | NADH + H+ + 3-Phosphonooxypyruvate -> NAD + 3-Phosphoglycerate | cytosol | 1.1.1.95 | - | -
rxn00541: L-Threonine acetaldehyde-lyase | Glycine + Acetaldehyde -> L-Threonine | cytosol | 4.1.2.5 | - | -
rxn00737: L-threonine ammonia-lyase | L-Threonine -> NH3 + 2-Oxobutyrate | cytosol | 4.3.1.19 | - | -
rxn00742: L-Cystathionine Lysteine-lyase (deaminating) | H2O + Cystathionine <-> NH3 + L-Cysteine + 2-Oxobutyrate | cytosol | 4.4.1.1 | - | -
rxn00692: 5,10-Methylenetetrahydrofolate:glycine hydroxymethyltransferase | H2O + Glycine + 5-10-Methylenetetrahydrofolate <-> L-Serine + Tetrahydrofolate | cytosol | 2.1.2.1 | - | -
rxn00165: L-serine ammonia-lyase | L-Serine -> NH3 + Pyruvate | cytosol | 4.2.1.13, 4.3.1.15, 4.3.1.17, 4.3.1.19 | - | -
rxn01964: L-Serine hydro-lyase (adding indoleglycerol-phosphate) | L-Serine + Indoleglycerol phosphate -> H2O + L-Tryptophan + Glyceraldehyde3-phosphate | cytosol | 4.2.1.20 | - | -
rxn06044: CDPdiacylglycerol:L-serine 3-O-phosphatidyltransferase | L-Serine + CDP-diacylglycerol -> CMP + H+ + ps_BS | cytosol | 2.7.8.8 | - | -
rxn06600: S-aminomethyldihydrolipoylprotein:(6S)-tetrahydrofolate | Tetrahydrofolate + S-Aminomethyldihydrolipoylprotein <-> NH3 + 5-10-Methylenetetrahydrofolate + Dihydrolipolprotein | cytosol | 2.1.2.10 | - | -
rxn06493: dihydrolipoylprotein:NAD+ oxidoreductase | NAD + Dihydrolipolprotein <-> NADH + H+ + Lipoylprotein | cytosol | 1.8.1.4 | - | -
rxn06377: glycine:lipoylprotein oxidoreductase (decarboxylating and | Glycine + H+ + Lipoylprotein -> CO2 + S-Aminomethyldihydrolipoylprotein | cytosol | 1.4.4.2 | - | -
rxn00337: ATP:L-aspartate 4-phosphotransferase | ATP + L-Aspartate + H+ <-> ADP + 4-Phospho-L-aspartate | cytosol | 2.7.2.4 | - | -
rxn01643: L-Aspartate-4-semialdehyde:NADP+ oxidoreductase (phosphorylating) | NADP + Phosphate + L-Aspartate4-semialdehyde <-> NADPH + 4-Phospho-L-aspartate | cytosol | 1.2.1.11 | - | -
rxn00433: Sarcosine:oxygen oxidoreductase (demethylating) | H2O + O2 + Sarcosine -> H2O2 + Glycine + Formaldehyde | cytosol | 1.5.3.1 | - | -
rxn01068: L-Threonine:NAD+ oxidoreductase | NADH + H+ + L-2-Amino-acetoacetate -> NAD + L-Threonine | cytosol | 1.1.1.103 | - | -
rxn01069: O-Phospho-L-homoserine phospho-lyase (adding water) | H2O + O-Phospho-L-homoserine -> Phosphate + H+ + L-Threonine | cytosol | 4.2.3.1, 4.2.99.2 | - | -
rxn01867: p-cumic alcohol:NAD+ oxidoreductase | H2O + NAD + Betaine aldehyde -> NADH + 2 H+ + BET | cytosol | 1.2.1.8 | - | -
rxn01868: p-Cumic alcohol:NADP+ oxidoreductase | H2O + NADP + Betaine aldehyde -> NADPH + 2 H+ + BET | cytosol | 1.2.1.8 | - | -
rxn04142: L-Allothreonine acetaldehyde-lyase | L-Allothreonine -> Glycine + Acetaldehyde | cytosol | 4.1.2.5 | - | -